SRR9205974.asm1 (Gibbons-Lab/2021_microbiome_course_data): Redox Metabolism
Organism: an organism or community that the file does not name
7 reactions and 10 genes.
The model file names no subsystems; reactions are grouped by the subsystem or pathway that their identifiers have in BiGG, VMH, KEGG or MetaCyc, so a group may be only a fragment of its pathway.

reaction | equation | compartment | EC | gene rule | PMID
ALDD1: Aldehyde dehydrogenase  formaldehyde  NAD | Formaldehyde + H2O + NAD+ -> Formate + 2 H+ + NADH | cytosol | 1.2.1.46 | k141_1010_21 or k141_1982_237 or (k141_1010_20 and k141_1010_21) | -
CYTBD2 | 2 H+ [cytosol] + Menaquinol 8 [cytosol] + 0.5 O2 [cytosol] -> H2O [cytosol] + 2 H+ [extracellular space] + Menaquinone 8 [cytosol] | several | - | k141_1977_334 and k141_362_1 | -
MYCTR | 2 Mycothiol (reduced) + NADP+ <-> H+ + Mycothiol (oxidized - dimer) + NADPH | cytosol | - | k141_1746_3 | -
MYCTR2 | Oxidized glutathione + 2 Mycothiol (reduced) -> 2 Reduced glutathione + Mycothiol (oxidized - dimer) | cytosol | - | k141_1746_3 | -
NMO: Nitronate Monooxygenase | Ethanolamine + Reduced FMN + O2 -> Acetaldehyde + FMN C17H19N4O9P + Nitrite + 6 H+ | cytosol | - | k141_1703_35 or k141_915_15 | -
CMCBTFL | Carboxymycobactin T (R=8 carbon, final carbon is carboxyl group) [cytosol] + Iron (Fe3+) [extracellular space] -> Iron(III) chelated carboxymycobactin T (R=8 carbon, final carbon is carboxyl group) [cytosol] | several | - | k141_579_60 and k141_579_61 | -
CMCBTFU | Iron(III) chelated carboxymycobactin T (R=8 carbon, final carbon is carboxyl group) -> Carboxymycobactin T (R=8 carbon, final carbon is carboxyl group) + Iron (Fe3+) + H+ | cytosol | - | k141_579_60 and k141_579_61 | -